Pathway: Degradation of aromatic compounds - Tardiphaga sp. vice154
KEGG pathway tarv01220
Organism: Tardiphaga sp. vice154 (Prokaryotes > Bacteria > Alphaproteobacteria > Tardiphaga)
Genes are placed on KEGG's reference pathway by orthology. The organism may not use every step.
Only part of this genome's gene assignments is listed here.
Class: Pathway map

Reactions
- trans-Cinnamate => cis-3-(3-Carboxyethenyl)-3,5-cyclohexadiene-1,2-diol. trans-Cinnamate + Oxygen + NADH + H+ <=> cis-3-(3-Carboxyethenyl)-3,5-cyclohexadiene-1,2-diol + NAD+ (R06783, EC 1.14.12.19). Catalysed by 3-phenylpropionate/trans-cinnamate dioxygenase ferredoxin reductase component: FIU28_07925; 3-phenylpropionate/trans-cinnamate dioxygenase ferredoxin component: FIU28_05790.
- 2-Oxo-2,3-dihydrofuran-5-acetate => 3-Oxoadipate. 2-Oxo-2,3-dihydrofuran-5-acetate + H2O <=> 3-Oxoadipate (R02991, EC 3.1.1.24). Catalysed by 3-oxoadipate enol-lactonase: pcaD (FIU28_18025).
- 3,4-Dihydroxybenzoate => 3-Carboxy-cis,cis-muconate. 3,4-Dihydroxybenzoate + Oxygen <=> 3-Carboxy-cis,cis-muconate (R01631, EC 1.13.11.3). Catalysed by protocatechuate 3,4-dioxygenase, alpha subunit: pcaG (FIU28_24610); protocatechuate 3,4-dioxygenase, beta subunit: pcaH (FIU28_24615).
- 4-Hydroxybenzoate => 3,4-Dihydroxybenzoate. 4-Hydroxybenzoate + Oxygen + NADPH + H+ <=> 3,4-Dihydroxybenzoate + NADP+ + H2O (R01298, EC 1.14.13.2). Catalysed by p-hydroxybenzoate 3-monooxygenase: pobA (FIU28_22135).
- Phenylpropanoate => cis-3-(Carboxy-ethyl)-3,5-cyclo-hexadiene-1,2-diol. Phenylpropanoate + Oxygen + NADH + H+ <=> cis-3-(Carboxy-ethyl)-3,5-cyclo-hexadiene-1,2-diol + NAD+ (R06782, EC 1.14.12.19). Catalysed by 3-phenylpropionate/trans-cinnamate dioxygenase ferredoxin reductase component: FIU28_07925; 3-phenylpropionate/trans-cinnamate dioxygenase ferredoxin component: FIU28_05790.
